Cardiolipin Biosynthesis CL(15:1(9Z)/15:1(11Z)/16:1(11Z)/20:1(13Z)) (SMP0011286, PW012144)

Organism: Saccharomyces cerevisiae
Category: Metabolic

Summary
The biosynthesis of cardiolipin (CL) begins in the endoplasmic reticulum. Glycerone phosphate interacts with an NADPH resulting in the release of NADP and glycerol 3-phosphate. Glycerol 3-phosphate reacts with glycerol-3-phosphate O-acyltransferase resulting in the release of 1-acyl-sn-glycerol 3-phosphate (lysophosphatidic acid or LysoPA). The resulting compound reacts with an acyl-CoA via lysophosphatidate acyltransferase, resulting in the release of a phosphatidic acid (PA or 1,2-diacyl-sn-glycerol 3-phosphate). Phosphatidic acid is transported to the mitochondrial outer membrane. Once in, it gets transported into the mitochondrial inner membrane. The phosphatidic acid reacts with cytidine triphosphate through a phosphatidate cytidyltransferase resulting in the release of a CDP-diacylglycerol (CDP-DG). The resulting compound reacts with a glycerol 3-phosphate through a CDP-diacylglycerol-glycerol-3-phosphate 3-phosphatidyltransferase resulting in the release of cytidine monophosphate and phosphatidylglycerophosphate (PGP). PGP reacts with phosphatidylglycerophosphatase GEP4 resulting in the release of phosphatidylglycerol (PG). PG reacts with a CDP-DG through a cardiolipin synthase resulting in the release of CL and cytidine monophosphate. Cardiolipin remodelling begins with the removal of an acyl chain to form 1-monolysocardiolipin (1-MLCL) via the lipase Cld1p. This is followed by the enzyme Taz1p transferring an acyl chain from a phospholipid (e.g. phosphatidylcholine) to reform cardiolipin.

Reactions
1. Hydrogen Ion + Glycerone phosphate + NADPH => NADP + Glycerol 3-phosphate
2. (2E)-Hexadecenoyl-CoA + Glycerol 3-phosphate => Coenzyme A + 1-palmitoylglycerol 3-phosphate; catalyst: Glycerol-3-phosphate O-acyltransferase (GPT2, SCT1)
3. Palmityl-CoA + 1-palmitoylglycerol 3-phosphate => Coenzyme A + PA(15:1(9Z)/15:1(11Z)); catalyst: oleoyl-CoA: lysophosphatidate acyltransferase (LOA1, ALE1, TGL4, SLC1, TGL5)
4. Transport: PA(15:1(9Z)/15:1(11Z)) [Mitochondrial Outer Membrane] => PA(15:1(9Z)/15:1(11Z)) [Inner Membrane]; transporter: Ups1/Mdm35p heterodimer (UPS1, MDM35)
5. Transport: PA(15:1(9Z)/15:1(11Z)) [Endoplasmic Reticulum] => PA(15:1(9Z)/15:1(11Z)) [Mitochondrial Outer Membrane]; transporter: ERMES COMPLEX (MMM1, MDM12, MDM10, MDM34)
6. PA(15:1(9Z)/15:1(11Z)) + Cytidine triphosphate + Hydrogen Ion => CDP-DG(15:1(9Z)/15:1(11Z)) + Pyrophosphate; catalyst: Phosphatidate cytidylyltransferase (CDS1, TAM41); EC 2.7.7.41
7. CDP-DG(15:1(9Z)/15:1(11Z)) + Glycerol 3-phosphate => Cytidine monophosphate + Hydrogen Ion + PGP(15:1(9Z)/15:1(11Z)); catalyst: CDP-diacylglycerol--glycerol-3-phosphate 3-phosphatidyltransferase (PGS1); EC 2.7.8.5
8. Water + PGP(15:1(9Z)/15:1(11Z)) => PG(15:1(9Z)/15:1(11Z)) + Phosphate; catalyst: Phosphatidylglycerophosphatase GEP4, mitochondrial (GEP4); EC 3.1.3.27
9. PG(15:1(9Z)/15:1(11Z)) + CDP-DG(16:1(11Z)/20:1(13Z)) => Cytidine monophosphate + CL(15:1(9Z)/15:1(11Z)/16:1(11Z)/20:1(13Z)) + Hydrogen Ion; catalyst: Cardiolipin synthase (CMP-forming) (CRD1); EC 2.7.8.41
10. CL(15:1(9Z)/15:1(11Z)/16:1(11Z)/20:1(13Z)) => CL(15:1(9Z)/15:1(11Z)/16:1(11Z)/20:1(13Z)) (the change is not specified)
11. CL(15:1(9Z)/15:1(11Z)/16:1(11Z)/20:1(13Z)) => 1-MLCL(0:0/16:0/16:0/16:0); catalyst: lipase Cldp1 (CENPK1137D_3078)
12. 1-MLCL(0:0/16:0/16:0/16:0) => 2-MLCL(16:0/16:0/16:0/0:0)
13. 2-MLCL(16:0/16:0/16:0/0:0) => 2-MLCL(16:0/16:0/16:0/0:0) (the change is not specified)
14. 2-MLCL(16:0/16:0/16:0/0:0) => CL(15:1(9Z)/15:1(11Z)/16:1(11Z)/20:1(13Z)); catalyst: transacylase Taz1p (CENPK1137D_1833)

Proteins
Glycerol-3-phosphate O-acyltransferase 2 (GPT2, P36148); Glycerol-3-phosphate O-acyltransferase 1 (SCT1, P32784); acyl-CoA:lyso-phospholipid acyltransferase (ALE1, Q08548); Probable 1-acyl-sn-glycerol-3-phosphate acyltransferase (SLC1, P33333); Lipase 4 (TGL4, P36165); Lysophosphatidic acid:oleoyl-CoA acyltransferase 1 (LOA1, Q06508); Lipase 5 (TGL5, Q12043); CDP-diacylglycerol--glycerol-3-phosphate 3-phosphatidyltransferase (PGS1, P25578); Phosphatidate cytidylyltransferase, mitochondrial (TAM41, P53230); Phosphatidylglycerophosphatase GEP4, mitochondrial (GEP4, P38812); Protein UPS1, mitochondrial (UPS1, Q05776); Mitochondrial distribution and morphology protein 34 (MDM34, P53083); Phosphatidate cytidylyltransferase (CDS1, P38221); Mitochondrial distribution and morphology protein 35 (MDM35, O60200); Maintenance of mitochondrial morphology protein 1 (MMM1, P41800); Mitochondrial distribution and morphology protein 10 (MDM10, P18409); Mitochondrial distribution and morphology protein 12 (MDM12, Q92328); Cardiolipin synthase (CMP-forming) (CRD1, Q07560); lipase Cldp1 (CENPK1137D_3078, N1P9W4); transacylase Taz1p (CENPK1137D_1833, N1NWI7)

Metabolites
(2E)-Hexadecenoyl-CoA; 1-MLCL(0:0/16:0/16:0/16:0); 1-palmitoylglycerol 3-phosphate; 2-MLCL(16:0/16:0/16:0/0:0); CDP-DG(15:1(9Z)/15:1(11Z)); CDP-DG(16:1(11Z)/20:1(13Z)); CL(15:1(9Z)/15:1(11Z)/16:1(11Z)/20:1(13Z)); Coenzyme A; Cytidine monophosphate; Cytidine triphosphate; Glycerol 3-phosphate; Glycerone phosphate; Hydrogen Ion; NADP; NADPH; PA(15:1(9Z)/15:1(11Z)); PG(15:1(9Z)/15:1(11Z)); PGP(15:1(9Z)/15:1(11Z)); Palmityl-CoA; Phosphate; Pyrophosphate; Water